Lipopolysaccharide Biosynthesis / Recycling in Escherichia coli str. K-12 substr. MG1655
Subsystem of glcAnaerobicNH4_2 (SBRG/MetPath), a genome-scale metabolic model of Escherichia coli str. K-12 substr. MG1655. It holds 71 reactions and 56 genes.

1. Enterobacterial common antigen transferase (flippase, cytoplasm to periplasm) (ECAtpp)
   Undecaprenyl-diphospho N-acetylglucosamine-N-acetylmannosaminuronate-N-acetamido-4,6-dideoxy-D-galactose [cytosol] → Undecaprenyl-diphospho N-acetylglucosamine-N-acetylmannosaminuronate-N-acetamido-4,6-dideoxy-D-galactose [periplasm]
   Genes: wzxE

2. Enterobacterial common antigen polymerase (periplasm) (ECAP1pp)
   2 Undecaprenyl-diphospho N-acetylglucosamine-N-acetylmannosaminuronate-N-acetamido-4,6-dideoxy-D-galactose → (enterobacterial common antigen)x2 undecaprenyl-diphosphate + H+ + Undecaprenyl diphosphate  (periplasm)
   Genes: wzyE and wzzE

3. Enterobacterial common antigen polymerase (periplasm) (ECAP2pp)
   (enterobacterial common antigen)x2 undecaprenyl-diphosphate + Undecaprenyl-diphospho N-acetylglucosamine-N-acetylmannosaminuronate-N-acetamido-4,6-dideoxy-D-galactose → (enterobacterial common antigen)x3 undecaprenyl-diphosphate + H+ + Undecaprenyl diphosphate  (periplasm)
   Genes: wzyE and wzzE

4. Enterobacterial common antigen polymerase (periplasm) (ECAP3pp)
   (enterobacterial common antigen)x3 undecaprenyl-diphosphate + Undecaprenyl-diphospho N-acetylglucosamine-N-acetylmannosaminuronate-N-acetamido-4,6-dideoxy-D-galactose → (enterobacterial common antigen)x4 undecaprenyl-diphosphate + H+ + Undecaprenyl diphosphate  (periplasm)
   Genes: wzyE and wzzE

5. Enterobacterial common antigen (x4) O-antigen ligase (periplasm) (ECA4OALpp)
   Core oligosaccharide lipid A + (enterobacterial common antigen)x4 undecaprenyl-diphosphate → (enterobacterial common antigen)x4 core oligosaccharide lipid A + H+ + Undecaprenyl diphosphate  (periplasm)
   Genes: waaL

6. Enterobacterial common antigen (x4) core oligosaccharide lipid A transport via ABC system (periplasm to extracellular) (ECA4COLIPAabctex)
   ATP [cytosol] + H2O [cytosol] + (enterobacterial common antigen)x4 core oligosaccharide lipid A [periplasm] → ADP [cytosol] + H+ [cytosol] + Phosphate [cytosol] + (enterobacterial common antigen)x4 core oligosaccharide lipid A [extracellular space]
   Genes: lptA and lptB and lptC and lptF and lptG

7. Lipid A core kinase (periplasm) (COLIPAKpp)
   Core oligosaccharide lipid A + Undecaprenyl diphosphate → Core oligosaccharide lipid A diphosphate + Undecaprenyl phosphate  (periplasm)
   Genes: lpxT

8. Core oligosaccharide lipid A diphosphate transport via ABC system (periplasm to extracellular) (COLIPAPabctex)
   ATP [cytosol] + H2O [cytosol] + Core oligosaccharide lipid A diphosphate [periplasm] → ADP [cytosol] + H+ [cytosol] + Phosphate [cytosol] + Core oligosaccharide lipid A diphosphate [extracellular space]
   Genes: lptA and lptB and lptC and lptF and lptG

9. Undecaprenyl phosphate transport (cytoplasm to periplasm) (UDCPPtppi)
   Undecaprenyl phosphate [periplasm] → Undecaprenyl phosphate [cytosol]

10. Undecaprenyl phosphate-L-Ara4FN transferase (UPLA4FNT)
   Undecaprenyl phosphate + Uridine 5''-diphospho-{beta}-4-deoxy-4-formamido-L-arabinose → Undecaprenyl phosphate-4-amino-4-formyl-L-arabinose + UDP  (cytosol)
   Genes: arnC

11. Undecaprenyl phosphate-L-Ara4FN formylase (UPLA4FNF)
   H2O + Undecaprenyl phosphate-4-amino-4-formyl-L-arabinose → Formate + Undecaprenyl phosphate-4-amino-4-deoxy-L-arabinose  (cytosol)
   Genes: arnD

12. Transport (cytoplasm to periplasm) (ULA4Ntppi)
   Undecaprenyl phosphate-4-amino-4-deoxy-L-arabinose [cytosol] → Undecaprenyl phosphate-4-amino-4-deoxy-L-arabinose [periplasm]
   Genes: arnE and arnF

13. 4-amino-4-deoxy-L-arabinotransferase (LPS lipid A modification, periplasmic face of membrane)) (LA4NTpp)
   Core oligosaccharide lipid A + Undecaprenyl phosphate-4-amino-4-deoxy-L-arabinose → 4-Amino-4-deoxy-L-arabinose modified core oligosaccharide lipid A + Undecaprenyl phosphate  (periplasm)
   Genes: arnT

14. Arabinose modified core oligosaccharide lipid A transport via ABC system (periplasm to extracellular) (ACOLIPAabctex)
   ATP [cytosol] + H2O [cytosol] + 4-Amino-4-deoxy-L-arabinose modified core oligosaccharide lipid A [periplasm] → ADP [cytosol] + H+ [cytosol] + Phosphate [cytosol] + 4-Amino-4-deoxy-L-arabinose modified core oligosaccharide lipid A [extracellular space]
   Genes: lptA and lptB and lptC and lptF and lptG

15. KDO(2)-lipid IV A transport via ABC system (periplasm to extracellular) (K2L4Aabctex)
   ATP [cytosol] + H2O [cytosol] + KDO(2)-lipid IV(A) [periplasm] → ADP [cytosol] + H+ [cytosol] + Phosphate [cytosol] + KDO(2)-lipid IV(A) [extracellular space]
   Genes: lptA and lptB and lptC and lptF and lptG

16. 3-deoxy -D-manno-octulosonic -acid 8-phosphate synthase (KDOPS), EC 2.5.1.55
   D-Arabinose 5-phosphate + H2O + Phosphoenolpyruvate → 3-Deoxy-D-manno-octulosonate 8-phosphate + Phosphate  (cytosol)
   Genes: kdsA

17. 3-deoxy-manno-octulosonate-8-phosphatase (KDOPP), EC 3.1.3.45
   H2O + 3-Deoxy-D-manno-octulosonate 8-phosphate → 3-Deoxy-D-manno-2-octulosonate + Phosphate  (cytosol)
   Genes: kdsC

18. 3-deoxy-manno-octulosonate cytidylyltransferase (KDOCT2), EC 2.7.7.38
   CTP + 3-Deoxy-D-manno-2-octulosonate → CMP-3-deoxy-D-manno-octulosonate + Diphosphate  (cytosol)
   Genes: kdsB

19. 3-deoxy-D-manno-octulosonic acid transferase (MOAT), EC 2.4.99.12
   CMP-3-deoxy-D-manno-octulosonate + 2,3,2'3'-Tetrakis(beta-hydroxymyristoyl)-D-glucosaminyl-1,6-beta-D-glucosamine 1,4'-bisphosphate → CMP + H+ + KDO-lipid IV(A)  (cytosol)
   Genes: waaA

20. 3-deoxy-D-manno-octulosonic acid transferase (MOAT2), EC 2.4.99.13
   CMP-3-deoxy-D-manno-octulosonate + KDO-lipid IV(A) → CMP + H+ + KDO(2)-lipid IV(A)  (cytosol)
   Genes: waaA

21. Endotoxin Synthesis (lauroyl transferase) (EDTXS1), EC 2.3.1.241
   Dodecanoyl-ACP (n-C12:0ACP) + KDO(2)-lipid IV(A) → Acyl carrier protein + KDO(2)-lipid IV(A) with laurate  (cytosol)
   Genes: lpxL

22. UDP-N-acetylglucosamine acyltransferase (UAGAAT), EC 2.3.1.129
   (R)-3-Hydroxytetradecanoyl-[acyl-carrier protein] + UDP-N-acetyl-D-glucosamine ⇌ Acyl carrier protein + UDP-3-O-(3-hydroxytetradecanoyl)-N-acetylglucosamine  (cytosol)
   Genes: acpP and lpxA

23. UDP-3-O-acetylglucosamine deacetylase (UHGADA), EC 3.5.1.108
   H2O + UDP-3-O-(3-hydroxytetradecanoyl)-N-acetylglucosamine → Acetate + UDP-3-O-(3-hydroxytetradecanoyl)-D-glucosamine  (cytosol)
   Genes: lpxC

24. UDP-3-O-(3-hydroxymyristoyl)glucosamine acyltransferase (U23GAAT), EC 2.3.1.191
   (R)-3-Hydroxytetradecanoyl-[acyl-carrier protein] + UDP-3-O-(3-hydroxytetradecanoyl)-D-glucosamine → Acyl carrier protein + H+ + UDP-2,3-bis(3-hydroxytetradecanoyl)glucosamine  (cytosol)
   Genes: lpxD

25. Lipid A disaccaride synthase (LPADSS), EC 2.4.1.182
   2,3-Bis(3-hydroxytetradecanoyl)-beta-D-glucosaminyl 1-phosphate + UDP-2,3-bis(3-hydroxytetradecanoyl)glucosamine → H+ + Lipid A Disaccharide + UDP  (cytosol)
   Genes: lpxB

26. Tetraacyldisaccharide 4'kinase (TDSK), EC 2.7.1.130
   ATP + Lipid A Disaccharide → ADP + H+ + 2,3,2'3'-Tetrakis(beta-hydroxymyristoyl)-D-glucosaminyl-1,6-beta-D-glucosamine 1,4'-bisphosphate  (cytosol)
   Genes: lpxK

27. UDP-sugar hydrolase (USHD), EC 3.6.1.54
   H2O + UDP-2,3-bis(3-hydroxytetradecanoyl)glucosamine → 2 H+ + 2,3-Bis(3-hydroxytetradecanoyl)-beta-D-glucosaminyl 1-phosphate + UMP  (cytosol)
   Genes: lpxH

28. Endotoxin Synthesis (myristoyl transferase) (EDTXS2), EC 2.3.1.243
   KDO(2)-lipid IV(A) with laurate + Myristoyl-ACP (n-C14:0ACP) → Acyl carrier protein + KDO(2)-lipid (A)  (cytosol)
   Genes: lpxM

29. Heptosyltransferase I (LPS core synthesis) (HEPT1), EC 2.4
   ADP-L-glycero-D-manno-heptose + KDO(2)-lipid (A) → ADP + H+ + Heptosyl-kdo2-lipidA  (cytosol)
   Genes: waaC

30. Heptosyltransferase II (LPS core synthesis) (HEPT2), EC 2
   ADP-L-glycero-D-manno-heptose + Heptosyl-kdo2-lipidA → ADP + H+ + Heptosyl-heptosyl-kdo2-lipidA  (cytosol)
   Genes: waaF

31. LPS heptose kinase I (LPS core synthesis) (HEPK1)
   ATP + Heptosyl-heptosyl-kdo2-lipidA → ADP + H+ + Phospho-heptosyl-heptosyl-kdo2-lipidA  (cytosol)
   Genes: waaP

32. Heptosyltransferase III (LPS core synthesis) (HEPT3)
   ADP-L-glycero-D-manno-heptose + Phospho-heptosyl-heptosyl-kdo2-lipidA → ADP + H+ + Heptosyl-phospho-heptosyl-heptosyl-kdo2-lipidA  (cytosol)
   Genes: waaQ

33. LPS heptose kinase II (LPS core synthesis) (HEPK2)
   ATP + Heptosyl-phospho-heptosyl-heptosyl-kdo2-lipidA → ADP + H+ + Phospho-heptosyl-phospho-heptosyl-heptosyl-kdo2-lipidA  (cytosol)
   Genes: waaY

34. 3-deoxy-D-manno-octulosonic acid transferase III (LPS core biosynthesis) (MOAT3C)
   CMP-3-deoxy-D-manno-octulosonate + Phospho-heptosyl-phospho-heptosyl-heptosyl-kdo2-lipidA → CMP + H+ + Kdo-phospho-heptosyl-phospho-heptosyl-heptosyl-kdo2-lipidA  (cytosol)
   Genes: waaZ

35. Rhamnosyltransferase I (LPS core biosynthesis) (RHAT1)
   DTDP-L-rhamnose + Kdo-phospho-heptosyl-phospho-heptosyl-heptosyl-kdo2-lipidA → DTDP + H+ + Inner core oligosaccharide lipid A (E coli)  (cytosol)
   Genes: waaS

36. Glucosyltransferase I (LPS core synthesis) (GLCTR1)
   Inner core oligosaccharide lipid A (E coli) + UDPglucose → Glucosyl-inner core oligosaccharide lipid A + H+ + UDP  (cytosol)
   Genes: waaG

37. Galactosyltransferase I (LPS core synthesis) (GALT1)
   Glucosyl-inner core oligosaccharide lipid A + UDPglucose → Galactosyl-glucosyl-inner core oligosaccharide lipid A + H+ + UDP  (cytosol)
   Genes: waaB

38. Glucosyltransferase II (LPS core synthesis) (GLCTR2)
   Galactosyl-glucosyl-inner core oligosaccharide lipid A + UDPglucose → Glucosyl-galactosyl-glucosyl-inner core oligosaccharide lipid A + H+ + UDP  (cytosol)
   Genes: waaO

39. Glucosyltransferase III (LPS core synthesis) (GLCTR3)
   Glucosyl-galactosyl-glucosyl-inner core oligosaccharide lipid A + UDPglucose → Glucosyl-glucosyl-galactosyl-glucosyl-inner core oligosaccharide lipid A + H+ + UDP  (cytosol)
   Genes: waaJ

40. Heptosyltransferase IV (LPS core synthesis) (HEPT4), EC 2.4.1.56
   ADP-L-glycero-D-manno-heptose + Glucosyl-glucosyl-galactosyl-glucosyl-inner core oligosaccharide lipid A → ADP + Core oligosaccharide lipid A + H+  (cytosol)
   Genes: waaU

41. Core oligosaccharide lipid A transport via ABC system (periplasm) (COLIPAabcpp)
   ATP [cytosol] + Core oligosaccharide lipid A [cytosol] + H2O [cytosol] → ADP [cytosol] + H+ [cytosol] + Phosphate [cytosol] + Core oligosaccharide lipid A [periplasm]
   Genes: msbA

42. Core oligosaccharide lipid A transport via ABC system (periplasm to extracellular) (COLIPAabctex)
   ATP [cytosol] + H2O [cytosol] + Core oligosaccharide lipid A [periplasm] → ADP [cytosol] + H+ [cytosol] + Phosphate [cytosol] + Core oligosaccharide lipid A [extracellular space]
   Genes: lptA and lptB and lptC and lptF and lptG

43. Core oligosaccharide lipid A:hexadecanoate transferase (n-C16:0) (extracellular membrane) (LIPAHT2ex)
   Core oligosaccharide lipid A + H+ + Hexadecanoate (n-C16:0) → H2O + Hepta-acylated core oligosaccharide lipid A (E. coli)  (extracellular space)
   Genes: pagP

44. O16 anitgen (x4) ligase (periplasm) (O16A4Lpp)
   Core oligosaccharide lipid A + (O16 antigen)x4 undecaprenyl diphosphate → H+ + (O16 antigen)x4 core oligosaccharide lipid A + Undecaprenyl diphosphate  (periplasm)
   Genes: waaL

45. O16 antigen (x4) core oligosaccharide lipid A transport via ABC system (periplasm to extracellular) (O16A4COLIPAabctex)
   ATP [cytosol] + H2O [cytosol] + (O16 antigen)x4 core oligosaccharide lipid A [periplasm] → ADP [cytosol] + H+ [cytosol] + Phosphate [cytosol] + (O16 antigen)x4 core oligosaccharide lipid A [extracellular space]
   Genes: lptA and lptB and lptC and lptF and lptG

46. Lipid A transport via ABC system (periplasm) (LIPAabcpp)
   ATP [cytosol] + H2O [cytosol] + KDO(2)-lipid (A) [cytosol] → ADP [cytosol] + H+ [cytosol] + Phosphate [cytosol] + KDO(2)-lipid (A) [periplasm]
   Genes: msbA

47. Lipid A transport via ABC system (periplasm to extracellular) (LIPAabctex)
   ATP [cytosol] + H2O [cytosol] + KDO(2)-lipid (A) [periplasm] → ADP [cytosol] + H+ [cytosol] + Phosphate [cytosol] + KDO(2)-lipid (A) [extracellular space]
   Genes: lptA and lptB and lptC and lptF and lptG

48. Lipid A:hexadecanoate transferase (n-C16:0) (extracellular membrane) (LIPAHTex)
   H+ + Hexadecanoate (n-C16:0) + KDO(2)-lipid (A) → H2O + Hepta-acylated KDO(2)-lipid (A)  (extracellular space)
   Genes: pagP

49. Phosphoethanolamine transferase (c-C16:1) (PETNT161pp)
   KDO(2)-lipid (A) + Phosphatidylethanolamine (dihexadec-9enoyl, n-C16:1) → 1,2-Diacyl-sn-glycerol (dihexadec-9-enoyl, n-C16:1) + Phosphoethanolamine KDO(2)-lipid (A)  (periplasm)
   Genes: eptB

50. Phosphoethanolamine lipid A transport via ABC system (periplasm to extracellular) (ENLIPAabctex)
   ATP [cytosol] + H2O [cytosol] + Phosphoethanolamine KDO(2)-lipid (A) [periplasm] → ADP [cytosol] + H+ [cytosol] + Phosphate [cytosol] + Phosphoethanolamine KDO(2)-lipid (A) [extracellular space]
   Genes: lptA and lptB and lptC and lptF and lptG

51. Phosphoethanolamine transferase (c-C16:1) (PETNT181pp)
   KDO(2)-lipid (A) + Phosphatidylethanolamine (dioctadec-11-enoyl, n-C18:1) → 1,2-Diacyl-sn-glycerol (dioctadec-11-enoyl, n-C18:1) + Phosphoethanolamine KDO(2)-lipid (A)  (periplasm)
   Genes: eptB

52. Endotoxin Synthesis (palmitoleoyl ACP) (EDTXS3)
   Cis-hexadec-9-enoyl-[acyl-carrier protein] (n-C16:1) + KDO(2)-lipid IV(A) → Acyl carrier protein + KDO(2)-lipid IV(A) with palmitoleoyl  (cytosol)
   Genes: lpxP

53. Endotoxin Synthesis (myristoyl transferase) (EDTXS4)
   KDO(2)-lipid IV(A) with palmitoleoyl + Myristoyl-ACP (n-C14:0ACP) → Acyl carrier protein + Cold adapted KDO(2)-lipid (A)  (cytosol)
   Genes: lpxM

54. Lipid (cold) A transport via ABC system (periplasm) (LIPACabcpp)
   ATP [cytosol] + H2O [cytosol] + Cold adapted KDO(2)-lipid (A) [cytosol] → ADP [cytosol] + H+ [cytosol] + Phosphate [cytosol] + Cold adapted KDO(2)-lipid (A) [periplasm]
   Genes: msbA

55. Cold lipid A transport via ABC system (periplasm to extracellular) (CLIPAabctex)
   ATP [cytosol] + H2O [cytosol] + Cold adapted KDO(2)-lipid (A) [periplasm] → ADP [cytosol] + H+ [cytosol] + Phosphate [cytosol] + Cold adapted KDO(2)-lipid (A) [extracellular space]
   Genes: lptA and lptB and lptC and lptF and lptG

56. Rhamanosyl-N-acetylglucosamyl-undecaprenyl diphosphate O-acetyltransferase (LPS O16 antigen biosynthesis) (O16AT)
   Acetyl-CoA + Rhamanosyl-N-acetylglucosamyl-undecaprenyl diphosphate → O-acetyl-rhamanosyl-N-acetylglucosamyl-undecaprenyl diphosphate + Coenzyme A  (cytosol)
   Genes: wbbJ

57. Glucosyltransferase I (LPS O16 antigen biosynthesis) (O16GLCT1)
   O-acetyl-rhamanosyl-N-acetylglucosamyl-undecaprenyl diphosphate + UDPglucose → Glucosyl-O-acetyl-rhamanosyl-N-acetylglucosamyl-undecaprenyl diphosphate + H+ + UDP  (cytosol)
   Genes: wbbK

58. Galactofuranosyltransferase (LPS O16 antigen biosynthesis) (O16GALFT)
   Glucosyl-O-acetyl-rhamanosyl-N-acetylglucosamyl-undecaprenyl diphosphate + UDP-D-galacto-1,4-furanose → Galactofuranosyl-glucosyl-O-acetyl-rhamanosyl-N-acetylglucosamyl-undecaprenyl diphosphate + H+ + UDP  (cytosol)
   Genes: wbbI

59. Glucosyltransferase II (LPS O16 antigen biosynthesis) (O16GLCT2)
   Galactofuranosyl-glucosyl-O-acetyl-rhamanosyl-N-acetylglucosamyl-undecaprenyl diphosphate + UDPglucose → H+ + O16 antigen undecaprenyl diphosphate + UDP  (cytosol)

60. O16 antigen (flippase, cytoplasm to periplasm) (O16AUNDtpp)
   O16 antigen undecaprenyl diphosphate [cytosol] → O16 antigen undecaprenyl diphosphate [periplasm]
   Genes: rfbX

61. O16 antigen polymerase (periplasm) (O16AP1pp)
   2 O16 antigen undecaprenyl diphosphate → H+ + (O16 antigen)x2 undecaprenyl diphosphate + Undecaprenyl diphosphate  (periplasm)
   Genes: wbbH and wzzB

62. O16 antigen polymerase (periplasm) (O16AP2pp)
   (O16 antigen)x2 undecaprenyl diphosphate + O16 antigen undecaprenyl diphosphate → H+ + (O16 antigen)x3 undecaprenyl diphosphate + Undecaprenyl diphosphate  (periplasm)
   Genes: wbbH and wzzB

63. O16 antigen polymerase (periplasm) (O16AP3pp)
   (O16 antigen)x3 undecaprenyl diphosphate + O16 antigen undecaprenyl diphosphate → H+ + (O16 antigen)x4 undecaprenyl diphosphate + Undecaprenyl diphosphate  (periplasm)
   Genes: wbbH and wzzB

64. Sedoheptulose 7-phosphate isomerase (S7PI), EC 5.3.1.28
   Sedoheptulose 7-phosphate → D-Glycero-D-manno-heptose 7-phosphate  (cytosol)
   Genes: gmhA

65. D-glycero-D-manno-heptose 7-phosphate kinase (GMHEPK)
   ATP + D-Glycero-D-manno-heptose 7-phosphate → ADP + D-Glycero-D-manno-heptose 1,7-bisphosphate + H+  (cytosol)
   Genes: hldE

66. D-glycero-D-manno-heptose 1,7-bisphosphate phosphatase (GMHEPPA)
   D-Glycero-D-manno-heptose 1,7-bisphosphate + H2O → D-Glycero-D-manno-heptose 1-phosphate + Phosphate  (cytosol)
   Genes: gmhB

67. D-glycero-D-manno-hepose 1-phosphate adenyltransferase (GMHEPAT), EC 2.7.7.70
   ATP + D-Glycero-D-manno-heptose 1-phosphate + H+ → ADP-D-glycero-D-manno-heptose + Diphosphate  (cytosol)
   Genes: hldE

68. ADP-D-glycero-D-manno-heptose epimerase (AGMHE), EC 5.1.3.20
   ADP-D-glycero-D-manno-heptose → ADP-L-glycero-D-manno-heptose  (cytosol)
   Genes: rfaD

69. UDP-glucuronate C-4'' decarboxylase (UDPGDC), EC 1.1.1.305
   Nicotinamide adenine dinucleotide + UDP-D-glucuronate → CO2 + Nicotinamide adenine dinucleotide - reduced + UDP-4-keto-pyranose  (cytosol)
   Genes: arnA

70. UDP-4''-ketopentose:UDP-4-amino-4-deoxy-L-arabinose aminotransferase (UDPKAAT), EC 2.6.1.87
   L-Glutamate + UDP-4-keto-pyranose ⇌ 2-Oxoglutarate + Uridine 5''-diphospho-{beta}-4-deoxy-4-amino-L-arabinose  (cytosol)
   Genes: arnB

71. UDP-L-Ara4N formyltransferase (ULA4NFT), EC 2.1.2.13
   10-Formyltetrahydrofolate + Uridine 5''-diphospho-{beta}-4-deoxy-4-amino-L-arabinose → H+ + 5,6,7,8-Tetrahydrofolate + Uridine 5''-diphospho-{beta}-4-deoxy-4-formamido-L-arabinose  (cytosol)
   Genes: arnA

Genes: lptA, lptB, lptC, lptF, lptG, rfaD, lpxT, msbA, waaL, wzyE, wzzE, wzxE, lpxL, lpxM, lpxP, waaB, waaG, waaO, waaJ, hldE, gmhB, waaP, waaY, waaC, waaF, waaQ, waaU, kdsB, kdsC, kdsA, arnT, pagP, lpxB, waaA, waaZ, wbbH, wzzB, wbbJ, rfbX, wbbI, wbbK, eptB, waaS, gmhA, lpxK, lpxD, acpP, lpxA, arnA, arnB, lpxC, arnE, arnF, arnD, arnC, lpxH